# De Novo Triacylglycerol Biosynthesis TG(i-19:0/i-21:0/15:0) (SMP0039753, PW040657)

Organism: Homo sapiens
Category: Metabolic

## Summary
A triglyceride (TG, triacylglycerol, TAG, or triacylglyceride) is an ester derived from glycerol and three fatty acids. Triglycerides are the main constituents of body fat in humans and other animals, as well as vegetable fat. They are also present in the blood to enable the bidirectional transference of adipose fat and blood glucose from the liver, and are a major component of human skin oils. (Wikipedia) De novo biosynthesis of triglycerides is also known as the phosphatidic acid pathway, and it is mainly associated with the liver and adipose tissue. All membrane-localized enzymes are coloured dark green in the image. First, dihydroxyacetone phosphate (or glycerone phosphate) from glycolysis is used by the cytosolic enzyme glycerol-3-phosphate dehydrogenase [NAD(+)] to synthesize sn-glycerol 3-phosphate. Second, the mitochondrial outer membrane enzyme glycerol-3-phosphate acyltransferase esterifies an acyl-group to the sn-1 position of sn-glycerol 3-phosphate to form 1-acyl-sn-glycerol 3-phosphate (lysophosphatidic acid or LPA). The next three steps are localized to the endoplasmic reticulum membrane. The enzyme 1-acyl-sn-glycerol-3-phosphate acyltransferase converts LPA into phosphatidic acid (1,2-diacyl-sn-glycerol 3-phosphate) by esterifying an acyl-group to the sn-2 position of the glycerol backbone. Next, magnesium-dependent phosphatidate phosphatase catalyzes the conversion of phosphatidic acid into diacylglycerol. Last, the enzyme diacylglycerol O-acyltransferase synthesizes triacylglycerol from diacylglycerol and a fatty acyl-CoA.

## Reactions
1. NADH + Dihydroxyacetone phosphate + Hydrogen Ion => NAD + Glycerol 3-phosphate; enzyme: Glycerol-3-phosphate dehydrogenase [NAD(+)], cytoplasmic (GPD1)
2. Isononadecanoyl-CoA + Glycerol 3-phosphate => Coenzyme A + LPA(i-19:0/0:0); enzyme: Glycerol-3-phosphate acyltransferase 1, mitochondrial (GPAM)
3. LPA(i-19:0/0:0) + Isoheneicosanoyl-CoA => Coenzyme A + PA(i-19:0/i-21:0); enzyme: 1-acyl-sn-glycerol-3-phosphate acyltransferase alpha (AGPAT1)
4. PA(i-19:0/i-21:0) + Water => DG(i-19:0/i-21:0/0:0) + Phosphate; enzyme: Phosphatidate phosphatase LPIN1 (LPIN1)
5. DG(i-19:0/i-21:0/0:0) + Pentadecanoyl-CoA => Coenzyme A + TG(i-19:0/i-21:0/15:0); enzyme: Diacylglycerol O-acyltransferase 1 (DGAT1)

## Linked pathways
Glycolysis via Dihydroxyacetone phosphate

## Proteins
Glycerol-3-phosphate acyltransferase 1, mitochondrial (GPAM, Q9HCL2); Glycerol-3-phosphate dehydrogenase [NAD(+)], cytoplasmic (GPD1, P21695); 1-acyl-sn-glycerol-3-phosphate acyltransferase alpha (AGPAT1, Q99943); Diacylglycerol O-acyltransferase 1 (DGAT1, O75907); Phosphatidate phosphatase LPIN1 (LPIN1, Q14693)

## Metabolites
Coenzyme A; DG(i-19:0/i-21:0/0:0); Dihydroxyacetone phosphate; Glycerol 3-phosphate; Hydrogen Ion; Isoheneicosanoyl-CoA; Isononadecanoyl-CoA; LPA(i-19:0/0:0); NAD; NADH; PA(i-19:0/i-21:0); Pentadecanoyl-CoA; Phosphate; TG(i-19:0/i-21:0/15:0); Water

## References
PMID 18238778, PMID 21873652, PMID 16214399, PMID 8944226, PMID 24549054, PMID 7772607, PMID 14702039, PMID 17974005